Pathway: Carbon metabolism - Methyloraptor flagellatus
KEGG pathway mflg01200
Organism: Methyloraptor flagellatus (Prokaryotes > Bacteria > Alphaproteobacteria > Methyloraptor)
Genes are placed on KEGG's reference pathway by orthology. The organism may not use every step.
Only part of this genome's gene assignments is listed here.
Class: Pathway map

[Citrate cycle, second carbon oxidation, 2-oxoglutarate => oxaloacetate (module M00011, complete in this genome)]
1) 2-Oxoglutarate + Enzyme N6-(lipoyl)lysine => [Dihydrolipoyllysine-residue succinyltransferase] S-succinyldihydrolipoyllysine. Reaction R00621 then R03316 or R01700.
2) [Dihydrolipoyllysine-residue succinyltransferase] S-succinyldihydrolipoyllysine => Succinyl-CoA + Enzyme N6-(dihydrolipoyl)lysine. Succinyl-CoA + Enzyme N6-(dihydrolipoyl)lysine <=> CoA + [Dihydrolipoyllysine-residue succinyltransferase] S-succinyldihydrolipoyllysine (R02570, EC 2.3.1.61). Catalysed by 2-oxoglutarate dehydrogenase E2 component (dihydrolipoamide succinyltransferase): odhB (ABS361_20255).
3) Enzyme N6-(dihydrolipoyl)lysine => Enzyme N6-(lipoyl)lysine. Enzyme N6-(dihydrolipoyl)lysine + NAD+ <=> Enzyme N6-(lipoyl)lysine + NADH + H+ (R07618, EC 1.8.1.4). Catalysed by dihydrolipoyl dehydrogenase: lpdA (ABS361_07010), lpdA (ABS361_20270).
4) Succinyl-CoA <=> Succinate. ATP + Succinate + CoA <=> ADP + Orthophosphate + Succinyl-CoA (R00405, EC 6.2.1.5). Catalysed by succinyl-CoA synthetase alpha subunit: sucD (ABS361_20245); succinyl-CoA synthetase beta subunit: sucC (ABS361_20240).
5) Succinate <=> Fumarate. Quinone + Succinate <=> Hydroquinone + Fumarate (R02164, EC 1.3.5.1). Catalysed by succinate dehydrogenase flavoprotein subunit: sdhA (ABS361_19395); succinate dehydrogenase cytochrome b subunit: sdhC (ABS361_19405); succinate dehydrogenase membrane anchor subunit: sdhD (ABS361_19400).
6) Fumarate <=> (S)-Malate. (S)-Malate <=> Fumarate + H2O (R01082, EC 4.2.1.2). Catalysed by fumarate hydratase, class I: ABS361_11765; fumarate hydratase, class II: fumC (ABS361_16600).
7) (S)-Malate <=> Oxaloacetate. (S)-Malate + NAD+ <=> Oxaloacetate + NADH + H+ (R00342, EC 1.1.1.37). Catalysed by malate dehydrogenase: mdh (ABS361_20235).

[Pentose phosphate pathway, non-oxidative phase, fructose-6P => ribose-5P (module M00007, complete in this genome)]
1) D-Fructose 6-phosphate + D-Glyceraldehyde 3-phosphate <=> D-Erythrose 4-phosphate + D-Xylulose 5-phosphate. Reaction R01067.
2) D-Erythrose 4-phosphate + D-Fructose 6-phosphate <=> Sedoheptulose 7-phosphate + D-Glyceraldehyde 3-phosphate. Sedoheptulose 7-phosphate + D-Glyceraldehyde 3-phosphate <=> D-Erythrose 4-phosphate + D-Fructose 6-phosphate (R08575, EC 2.2.1.2). Catalysed by transaldolase: tal (ABS361_11915).
3) Sedoheptulose 7-phosphate + D-Glyceraldehyde 3-phosphate <=> D-Ribose 5-phosphate + D-Xylulose 5-phosphate. Reaction R01641.
4) D-Xylulose 5-phosphate <=> D-Ribulose 5-phosphate. D-Ribulose 5-phosphate <=> D-Xylulose 5-phosphate (R01529, EC 5.1.3.1). Catalysed by ribulose-phosphate 3-epimerase: rpe (ABS361_11725).
5) D-Ribulose 5-phosphate <=> D-Ribose 5-phosphate. D-Ribose 5-phosphate <=> D-Ribulose 5-phosphate (R01056, EC 5.3.1.6). Catalysed by ribose 5-phosphate isomerase A: rpiA (ABS361_11705).

[Citrate cycle, first carbon oxidation, oxaloacetate => 2-oxoglutarate (module M00010, complete in this genome)]
1) Oxaloacetate + Acetyl-CoA <=> Citrate. Reaction R00351.
2) Citrate => Isocitrate. Citrate <=> cis-Aconitate + H2O (R01325, EC 4.2.1.3). Catalysed by aconitate hydratase A / 2-methylisocitrate dehydratase: acnA (ABS361_18970). Then: Isocitrate <=> cis-Aconitate + H2O (R01900, EC 4.2.1.3). Catalysed by aconitate hydratase A / 2-methylisocitrate dehydratase: acnA. Alternatively: Citrate <=> Isocitrate (R01324, EC 4.2.1.3). Catalysed by aconitate hydratase A / 2-methylisocitrate dehydratase: acnA.
3) Isocitrate => 2-Oxoglutarate. Isocitrate + NADP+ <=> Oxalosuccinate + NADPH + H+ (R01899, EC 1.1.1.42). Catalysed by isocitrate dehydrogenase: ABS361_03760. Then: Oxalosuccinate <=> 2-Oxoglutarate + CO2 (R00268, EC 1.1.1.42). Catalysed by isocitrate dehydrogenase: ABS361_03760. Alternatively: Isocitrate + NADP+ <=> 2-Oxoglutarate + CO2 + NADPH + H+ (R00267, EC 1.1.1.42). Catalysed by isocitrate dehydrogenase: ABS361_03760.

[Reductive pentose phosphate cycle (Calvin cycle) (module M00165, partly present)]
1) CO2 + D-Ribulose 1,5-bisphosphate => 3-Phospho-D-glycerate. Reaction R00024.
2) 3-Phospho-D-glycerate <=> 3-Phospho-D-glyceroyl phosphate. Reaction R01512.
3) 3-Phospho-D-glyceroyl phosphate <=> D-Glyceraldehyde 3-phosphate. D-Glyceraldehyde 3-phosphate + Orthophosphate + NAD+ <=> 3-Phospho-D-glyceroyl phosphate + NADH + H+ (R01061, EC 1.2.1.12). Catalysed by glyceraldehyde 3-phosphate dehydrogenase (phosphorylating): gap (ABS361_00455).
4) D-Glyceraldehyde 3-phosphate <=> Glycerone phosphate (R01015, EC 5.3.1.1). Catalysed by triosephosphate isomerase (TIM): tpiA (ABS361_08465).
5) D-Glyceraldehyde 3-phosphate + Glycerone phosphate <=> D-Fructose 1,6-bisphosphate. D-Fructose 1,6-bisphosphate <=> Glycerone phosphate + D-Glyceraldehyde 3-phosphate (R01068, EC 4.1.2.13). Catalysed by fructose-bisphosphate aldolase, class II: fba (ABS361_11735).
6) D-Fructose 1,6-bisphosphate => D-Fructose 6-phosphate. D-Fructose 1,6-bisphosphate + H2O <=> D-Fructose 6-phosphate + Orthophosphate (R00762, EC 3.1.3.11). Catalysed by fructose-1,6-bisphosphatase II / sedoheptulose-1,7-bisphosphatase: glpX (ABS361_08930).
7) D-Fructose 6-phosphate + D-Glyceraldehyde 3-phosphate <=> D-Erythrose 4-phosphate + D-Xylulose 5-phosphate. Reaction R01067.
8) D-Erythrose 4-phosphate + Glycerone phosphate => Sedoheptulose 1,7-bisphosphate. Sedoheptulose 1,7-bisphosphate <=> Glycerone phosphate + D-Erythrose 4-phosphate (R01829, EC 4.1.2.13). Catalysed by fructose-bisphosphate aldolase, class II: fba.
9) From the product of step 7: D-Erythrose 4-phosphate + D-Fructose 6-phosphate <=> Sedoheptulose 7-phosphate + D-Glyceraldehyde 3-phosphate. Reaction R08575 (tal), as in step 2 of module M00007.
10) From the product of step 8: Sedoheptulose 1,7-bisphosphate => Sedoheptulose 7-phosphate. Sedoheptulose 1,7-bisphosphate + H2O <=> Sedoheptulose 7-phosphate + Orthophosphate (R01845, EC 3.1.3.11, 3.1.3.37). Catalysed by fructose-1,6-bisphosphatase II / sedoheptulose-1,7-bisphosphatase: glpX.
11) Sedoheptulose 7-phosphate + D-Glyceraldehyde 3-phosphate <=> D-Ribose 5-phosphate + D-Xylulose 5-phosphate. Reaction R01641.
12) D-Ribose 5-phosphate <=> D-Ribulose 5-phosphate. Reaction R01056 (rpiA), as in step 5 of module M00007.
13) From the product of step 11: D-Xylulose 5-phosphate <=> D-Ribulose 5-phosphate. Reaction R01529 (rpe), as in step 4 of module M00007.
14) D-Ribulose 5-phosphate => D-Ribulose 1,5-bisphosphate. Reaction R01523.

[Glycolysis (Embden-Meyerhof pathway), glucose => pyruvate (module M00001, partly present)]
1) alpha-D-Glucose => alpha-D-Glucose 6-phosphate. ATP + alpha-D-Glucose <=> ADP + alpha-D-Glucose 6-phosphate (R01786, EC 2.7.1.2). Catalysed by glucokinase: glk (ABS361_15490).
2) alpha-D-Glucose 6-phosphate <=> D-Fructose 6-phosphate (R13199, EC 5.3.1.9). Catalysed by glucose-6-phosphate isomerase: pgi (ABS361_03370).
3) D-Fructose 6-phosphate => D-Fructose 1,6-bisphosphate. Reaction R00756 or R05805.
4) D-Fructose 1,6-bisphosphate <=> Glycerone phosphate + D-Glyceraldehyde 3-phosphate. Reaction R01068 (fba), as in step 5 of module M00165.
5) Glycerone phosphate <=> D-Glyceraldehyde 3-phosphate. Reaction R01015 (tpiA), as in step 4 of module M00165.
6) D-Glyceraldehyde 3-phosphate <=> 3-Phospho-D-glyceroyl phosphate. Reaction R01061 (gap), as in step 3 of module M00165.
7) 3-Phospho-D-glyceroyl phosphate <=> 3-Phospho-D-glycerate. Reaction R01512.
8) 3-Phospho-D-glycerate <=> 2-Phospho-D-glycerate. 2-Phospho-D-glycerate <=> 3-Phospho-D-glycerate (R01518, EC 5.4.2.11). Catalysed by 2,3-bisphosphoglycerate-dependent phosphoglycerate mutase: ABS361_16470.
9) 2-Phospho-D-glycerate <=> Phosphoenolpyruvate. 2-Phospho-D-glycerate <=> Phosphoenolpyruvate + H2O (R00658, EC 4.2.1.11). Catalysed by enolase 1/2/3: eno (ABS361_08410).
10) Phosphoenolpyruvate => Pyruvate. ATP + Pyruvate <=> ADP + Phosphoenolpyruvate (R00200, EC 2.7.1.40). Catalysed by pyruvate kinase: pyk (ABS361_22535).

[Pentose phosphate pathway (Pentose phosphate cycle) (module M00004, partly present)]
1) beta-D-Glucose 6-phosphate => D-Glucono-1,5-lactone 6-phosphate. beta-D-Glucose 6-phosphate + NADP+ <=> D-Glucono-1,5-lactone 6-phosphate + NADPH + H+ (R02736, EC 1.1.1.363, 1.1.1.49). Catalysed by glucose-6-phosphate 1-dehydrogenase: zwf (ABS361_14725). Alternatively: beta-D-Glucose 6-phosphate + NAD+ <=> D-Glucono-1,5-lactone 6-phosphate + NADH + H+ (R10907, EC 1.1.1.363). Catalysed by glucose-6-phosphate 1-dehydrogenase: zwf.
2) D-Glucono-1,5-lactone 6-phosphate => 6-Phospho-D-gluconate. Reaction R02035.
3) 6-Phospho-D-gluconate => D-Ribulose 5-phosphate. Reaction R01528 or R10221.
4) D-Ribulose 5-phosphate <=> D-Xylulose 5-phosphate. Reaction R01529 (rpe), as in step 4 of module M00007.
5) From the product of step 3: D-Ribulose 5-phosphate <=> D-Ribose 5-phosphate. Reaction R01056 (rpiA), as in step 5 of module M00007.
6) D-Ribose 5-phosphate + D-Xylulose 5-phosphate <=> Sedoheptulose 7-phosphate + D-Glyceraldehyde 3-phosphate. Reaction R01641.
7) Sedoheptulose 7-phosphate + D-Glyceraldehyde 3-phosphate <=> D-Erythrose 4-phosphate + D-Fructose 6-phosphate. Reaction R08575 (tal), as in step 2 of module M00007.
8) D-Erythrose 4-phosphate + D-Xylulose 5-phosphate <=> D-Fructose 6-phosphate + D-Glyceraldehyde 3-phosphate. Reaction R01067.
9) D-Fructose 6-phosphate <=> alpha-D-Glucose 6-phosphate. Reaction R13199 (pgi), as in step 2 of module M00001.
10) alpha-D-Glucose 6-phosphate <=> beta-D-Glucose 6-phosphate (R02739, EC 5.3.1.9). Catalysed by glucose-6-phosphate isomerase: pgi.

[Glycine cleavage system (module M00621, partly present)]
1) Glycine + Lipoylprotein <=> [Protein]-S8-aminomethyldihydrolipoyllysine + CO2 (R03425, EC 1.4.4.2). Catalysed by glycine cleavage system P protein (glycine dehydrogenase) subunit 1: gcvPA (ABS361_13570).
2) [Protein]-S8-aminomethyldihydrolipoyllysine + Tetrahydrofolate <=> Dihydrolipoylprotein + 5,10-Methylenetetrahydrofolate + Ammonia (R04125, EC 2.1.2.10). Catalysed by glycine cleavage system T protein (aminomethyltransferase): gcvT (ABS361_13560).
3) Dihydrolipoylprotein => Lipoylprotein. Dihydrolipoylprotein + NAD+ <=> Lipoylprotein + NADH + H+ (R03815, EC 1.8.1.4). Catalysed by dihydrolipoyl dehydrogenase: lpdA.
4) From the substrate of step 2: Glycine + Tetrahydrofolate => Ammonia + 5,10-Methylenetetrahydrofolate. Glycine + Tetrahydrofolate + NAD+ <=> 5,10-Methylenetetrahydrofolate + Ammonia + CO2 + NADH + H+ (R01221, EC 1.4.1.27). Catalysed by glycine cleavage system P protein (glycine dehydrogenase) subunit 1: gcvPA; dihydrolipoyl dehydrogenase: lpdA; glycine cleavage system T protein (aminomethyltransferase): gcvT; glycine cleavage system H protein: gcvH (ABS361_13565).

[Entner-Doudoroff pathway, glucose-6P => glyceraldehyde-3P + pyruvate (module M00008, partly present)]
1) beta-D-Glucose 6-phosphate => D-Glucono-1,5-lactone 6-phosphate. Reaction R02736 (zwf), as in step 1 of module M00004.
2) D-Glucono-1,5-lactone 6-phosphate => 6-Phospho-D-gluconate. Reaction R02035.
3) 6-Phospho-D-gluconate => 2-Dehydro-3-deoxy-6-phospho-D-gluconate. 6-Phospho-D-gluconate <=> 2-Dehydro-3-deoxy-6-phospho-D-gluconate + H2O (R02036, EC 4.2.1.12). Catalysed by phosphogluconate dehydratase: edd (ABS361_14720).
4) 2-Dehydro-3-deoxy-6-phospho-D-gluconate <=> D-Glyceraldehyde 3-phosphate + Pyruvate (R05605, EC 4.1.2.14). Catalysed by 2-dehydro-3-deoxyphosphogluconate aldolase / (4S)-4-hydroxy-2-oxoglutarate aldolase: eda (ABS361_21685).

[Serine biosynthesis, glycerate-3P => serine (module M00020, partly present)]
1) 3-Phospho-D-glycerate => 3-Phosphonooxypyruvate. 3-Phospho-D-glycerate + NAD+ <=> 3-Phosphonooxypyruvate + NADH + H+ (R01513, EC 1.1.1.95). Catalysed by D-3-phosphoglycerate dehydrogenase / 2-oxoglutarate reductase: serA (ABS361_00605).
2) 3-Phosphonooxypyruvate => O-Phospho-L-serine. Reaction R04173.
3) O-Phospho-L-serine => L-Serine. O-Phospho-L-serine + H2O <=> L-Serine + Orthophosphate (R00582, EC 3.1.3.3). Catalysed by phosphoserine phosphatase: serB (ABS361_03050).

[Further reactions]
  Acetyl-CoA => Malonyl-CoA. ATP + Acetyl-CoA + HCO3- <=> ADP + Orthophosphate + Malonyl-CoA (R00742, EC 6.4.1.2). Catalysed by acetyl-CoA carboxylase, biotin carboxylase subunit: accC (ABS361_06000); acetyl-CoA carboxylase carboxyl transferase subunit beta: accD (ABS361_17815); acetyl-CoA carboxylase biotin carboxyl carrier protein: accB (ABS361_06005).
  (S)-Methylmalonyl-CoA => (R)-Methylmalonyl-CoA. (R)-Methylmalonyl-CoA <=> (S)-Methylmalonyl-CoA (R02765, EC 5.1.99.1). Catalysed by methylmalonyl-CoA/ethylmalonyl-CoA epimerase: mce (ABS361_06650).
  L-erythro-3-Methylmalyl-CoA <=> 2-Methylfumaryl-CoA. L-erythro-3-Methylmalyl-CoA <=> 2-Methylfumaryl-CoA + H2O (R05076, EC 4.2.1.148). Catalysed by 2-methylfumaryl-CoA hydratase: ABS361_19580.
  Crotonoyl-CoA => (2S)-Ethylmalonyl-CoA. (2S)-Ethylmalonyl-CoA + NADP+ <=> Crotonoyl-CoA + CO2 + NADPH + H+ (R09291, EC 1.3.1.85). Catalysed by crotonyl-CoA carboxylase/reductase: ccrA (ABS361_20920).
  (2S)-Ethylmalonyl-CoA <=> (2R)-Ethylmalonyl-CoA (R09979, EC 5.1.99.1). Catalysed by methylmalonyl-CoA/ethylmalonyl-CoA epimerase: mce.
  (2R)-Ethylmalonyl-CoA <=> (2S)-Methylsuccinyl-CoA (R09292, EC 5.4.99.63). Catalysed by ethylmalonyl-CoA mutase: ABS361_20930.
  Pyruvate => Phosphoenolpyruvate. ATP + Pyruvate + Orthophosphate <=> AMP + Phosphoenolpyruvate + Diphosphate (R00206, EC 2.7.9.1). Catalysed by pyruvate, orthophosphate dikinase: ABS361_21500.
  Pyruvate => Oxaloacetate. ATP + Pyruvate + HCO3- <=> ADP + Orthophosphate + Oxaloacetate (R00344, EC 6.4.1.1). Catalysed by pyruvate carboxylase: pyc (ABS361_12985).
  Glycine => L-Serine. 5,10-Methylenetetrahydrofolate + Glycine + H2O <=> Tetrahydrofolate + L-Serine (R00945, EC 2.1.2.1). Catalysed by glycine hydroxymethyltransferase: glyA (ABS361_10460), glyA (ABS361_11460).
  (S)-Malate => L-Malyl-CoA. ATP + (S)-Malate + CoA <=> ADP + Orthophosphate + L-Malyl-CoA (R01256, EC 6.2.1.9). Catalysed by malate-CoA ligase subunit alpha: sucD (ABS361_07955).
  Formylmethanofuran => 5-Formyl-5,6,7,8-tetrahydromethanopterin. Formylmethanofuran + 5,6,7,8-Tetrahydromethanopterin <=> Methanofuran + 5-Formyl-5,6,7,8-tetrahydromethanopterin (R03390, EC 2.3.1.101). Catalysed by formylmethanofuran--tetrahydromethanopterin N-formyltransferase: fhcD (ABS361_01770).
  Formate + Tetrahydrofolate => 10-Formyltetrahydrofolate. Tetrahydrofolate + Formate + ATP <=> ADP + Orthophosphate + 10-Formyltetrahydrofolate (R00943, EC 6.3.4.3). Catalysed by formate--tetrahydrofolate ligase: ABS361_00755.
  10-Formyltetrahydrofolate => 5,10-Methenyltetrahydrofolate. 5,10-Methenyltetrahydrofolate + H2O <=> 10-Formyltetrahydrofolate + H+ (R01655, EC 3.5.4.9). Catalysed by methylenetetrahydrofolate dehydrogenase (NADP+) / methenyltetrahydrofolate cyclohydrolase: folD (ABS361_19860).
  5,10-Methenyltetrahydrofolate => 5,10-Methylenetetrahydrofolate. 5,10-Methylenetetrahydrofolate + NADP+ <=> 5,10-Methenyltetrahydrofolate + NADPH (R01220, EC 1.5.1.5). Catalysed by methylenetetrahydrofolate dehydrogenase (NADP+) / methenyltetrahydrofolate cyclohydrolase: folD.
  3-Oxopropanoate => Acetyl-CoA. 3-Oxopropanoate + CoA + NAD+ <=> Acetyl-CoA + CO2 + NADH + H+ (R00705, EC 1.2.1.18, 1.2.1.27). Catalysed by malonate-semialdehyde dehydrogenase (acetylating) / methylmalonate-semialdehyde dehydrogenase: ABS361_16295.
  3-Oxopropanoate => Acetyl-CoA. 3-Oxopropanoate + CoA + NADP+ <=> Acetyl-CoA + CO2 + NADPH + H+ (R00706, EC 1.2.1.18). Catalysed by malonate-semialdehyde dehydrogenase (acetylating) / methylmalonate-semialdehyde dehydrogenase: ABS361_16295.
  Oxaloacetate => Phosphoenolpyruvate. ATP + Oxaloacetate <=> ADP + Phosphoenolpyruvate + CO2 (R00341, EC 4.1.1.49). Catalysed by phosphoenolpyruvate carboxykinase (ATP): ABS361_15620.
  L-Serine => O-Acetyl-L-serine. L-Serine + Acetyl-CoA <=> O-Acetyl-L-serine + CoA (R00586, EC 2.3.1.30). Catalysed by serine O-acetyltransferase: cysE (ABS361_04190), cysE (ABS361_09610), cysE (ABS361_11395).
  Methanol => Formaldehyde. Methanol + 2 Ferricytochrome cL <=> Formaldehyde + 2 Ferrocytochrome cL + 2 H+ (R01146, EC 1.1.2.7). Catalysed by methanol dehydrogenase (cytochrome c) subunit 2: ABS361_14985.
  (Z)-But-2-ene-1,2,3-tricarboxylate <=> (2S,3R)-3-Hydroxybutane-1,2,3-tricarboxylate. (2S,3R)-3-Hydroxybutane-1,2,3-tricarboxylate <=> (Z)-But-2-ene-1,2,3-tricarboxylate + H2O (R04425, EC 4.2.1.99). Catalysed by aconitate hydratase A / 2-methylisocitrate dehydratase: acnA.
  Pyruvate => Acetyl-CoA. Pyruvate + CoA + NAD+ <=> Acetyl-CoA + CO2 + NADH + H+ (R00209, EC 1.2.1.104). Catalysed by pyruvate dehydrogenase E1 component subunit alpha: pdhA (ABS361_06990); dihydrolipoyl dehydrogenase: lpdA.
  2-Oxoglutarate => Succinyl-CoA. 2-Oxoglutarate + CoA + NAD+ <=> Succinyl-CoA + CO2 + NADH + H+ (R08549, EC 1.2.1.105). Catalysed by dihydrolipoyl dehydrogenase: lpdA; 2-oxoglutarate dehydrogenase E2 component (dihydrolipoamide succinyltransferase): odhB.
  alpha-D-Glucose 6-phosphate <=> beta-D-Fructose 6-phosphate (R02740, EC 5.3.1.9). Catalysed by glucose-6-phosphate isomerase: pgi.
  L-Serine => Ammonia + Pyruvate. L-Serine <=> Pyruvate + Ammonia (R00220, EC 4.3.1.19). Catalysed by threonine dehydratase: ABS361_00475.
  Formate => CO2. Formate + NAD+ <=> H+ + CO2 + NADH (R00519, EC 1.17.1.9). Catalysed by formate dehydrogenase major subunit: fdnG (ABS361_09420), fdhF (ABS361_17015).
  5,10-Methylenetetrahydromethanopterin => 5,10-Methenyltetrahydromethanopterin. 5,10-Methylenetetrahydromethanopterin + NADP+ <=> 5,10-Methenyltetrahydromethanopterin + NADPH (R08059, EC 1.5.1.-). Catalysed by methylene-tetrahydromethanopterin dehydrogenase: ABS361_01805.
  Formaldehyde => 5,10-Methylenetetrahydromethanopterin. 5,6,7,8-Tetrahydromethanopterin + Formaldehyde <=> 5,10-Methylenetetrahydromethanopterin + H2O (R08058, EC 4.2.1.147). Catalysed by 5,6,7,8-tetrahydromethanopterin hydro-lyase: fae (ABS361_01835), fae (ABS361_08875).

[Modules complete in this genome]
  Cysteine biosynthesis, serine => cysteine (M00021)
  Citrate cycle, first carbon oxidation, oxaloacetate => 2-oxoglutarate (M00010)
  Citrate cycle, second carbon oxidation, 2-oxoglutarate => oxaloacetate (M00011)
  Pentose phosphate pathway, non-oxidative phase, fructose-6P => ribose-5P (M00007)
  CAM (Crassulacean acid metabolism), light (M00169)
